Lactobacillus curvatus strain FBA2 (Tjmoutinho/Lactobacillus), a genome-scale metabolic model of Latilactobacillus curvatus: subsystems with one or two reactions
The model file names no subsystems; reactions are grouped by the subsystem or pathway that their identifiers have in BiGG, VMH, KEGG or MetaCyc, so a group may be only a fragment of its pathway.

- Glycerol-3-phosphate + Ubiquinone-8 → Glycerone-phosphate + Ubiquinol-8 in the cytosol. sn-glycerol 3-phosphate:ubiquinone-8 oxidoreductase (EC 1.1.5.3, 1.1.99.5), encoded by 28038_._19_._peg_._674.
- Glycerol-3-phosphate + 2-Demethylmenaquinone 8 → Glycerone-phosphate + 2-Demethylmenaquinol 8 in the cytosol. anaerobic glycerol-3-phosphate dehydrogenase (EC 1.1.5.3, 1.1.99.5), encoded by 28038_._19_._peg_._674.
Subsystem: glycerol-3-phosphate to cytochrome bo oxidase electron transfer

- H2O + PPi → 2 Phosphate + H+ in the cytosol. diphosphate phosphohydrolase (EC 3.6.1.1), encoded by 28038_._19_._peg_._973.
Subsystem: (aminomethyl)phosphonate degradation

- H2O + NAD + D-Erythrose4-phosphate → NADH + 2 H+ + 4-Phosphoerythronate in the cytosol. D-erythrose 4-phosphate:NAD+ oxidoreductase (EC 1.2.1.72), encoded by 28038_._19_._peg_._634.
- L-Glutamine + Glyceraldehyde3-phosphate + D-Ribulose5-phosphate → 3 H2O + Phosphate + Pyridoxal phosphate + L-Glutamate + H+ in the cytosol. Pyridoxal 5-phosphate synthase, no gene assigned.
Subsystem: Vitamin B6 metabolism

- H2O + N-Acetyl-beta-alanine ⇌ Acetate + beta-Alanine in the cytosol. N-Acetyl-beta-alanine amidohydrolase (EC 3.5.1.21), encoded by 28038_._19_._peg_._1647.
Subsystem: beta-Alanine metabolism

- CTP + Ciliatine ⇌ PPi + H+ + CMPciliatine in the cytosol. CTP:ethanolamine-phosphate cytidylyltransferase (EC 2.7.7.14), encoded by 28038_._19_._peg_._1443.
Subsystem: Phosphonate and phosphinate metabolism

- ATP + Acetate ⇌ ADP + Acetylphosphate in the cytosol. ATP:acetate phosphotransferase (EC 2.7.2.1, 2.7.2.15), encoded by 28038_._19_._peg_._1356 or 28038_._19_._peg_._1750 or 28038_._19_._peg_._262.
- Phosphate + Acetyl-CoA ⇌ CoA + Acetylphosphate in the cytosol. acetyl-CoA:phosphate acetyltransferase (EC 2.3.1.8), encoded by 28038_._19_._peg_._1400.
Subsystem: Taurine and hypotaurine metabolism

- H2O + Inositol 1-phosphate → Phosphate + L-Inositol in the cytosol. 1D-myo-Inositol 1-phosphate phosphohydrolase (EC 3.1.3.25), encoded by 28038_._19_._peg_._861.
- H2O + Inositol 4-phosphate → Phosphate + L-Inositol in the cytosol. 1D-myo-Inositol 4-phosphate phosphohydrolase (EC 3.1.3.25), encoded by 28038_._19_._peg_._861.
Subsystem: Inositol phosphate metabolism

- H2O + NAD + beta-Alanopine ⇌ NADH + Pyruvate + H+ + beta-Alanine in the cytosol. N-(D-1-carboxyethyl)-beta-alanine:NAD+ oxidoreductase (beta-alanine-forming) (EC 1.5.1.26), encoded by 28038_._19_._peg_._944.
Subsystem: pyruvate fermentation to opines

- NAD + CoA + Acetaldehyde ⇌ NADH + Acetyl-CoA + H+ in the cytosol. acetaldehyde:NAD+ oxidoreductase (CoA-acetylating) (EC 1.2.1.10), encoded by 28038_._19_._peg_._423.
Subsystem: Phenylalanine metabolism

- 2 Acetyl-CoA ⇌ CoA + Acetoacetyl-CoA in the cytosol. Acetyl-CoA:acetyl-CoA C-acetyltransferase (EC 2.3.1.9), encoded by 28038_._19_._peg_._1536 or 28038_._19_._peg_._1536.
- NAD + 1-Alcohol ⇌ NADH + H+ + RCHO in the cytosol. primary_alcohol:NAD+ oxidoreductase (EC 1.1.1.1, 1.1.1.71), encoded by 28038_._19_._peg_._1020 or 28038_._19_._peg_._423 or 28038_._19_._peg_._584.
Subsystem: Fatty Acid Degradation

- S-Adenosyl-L-methionine + Cycloartenol ⇌ S-Adenosyl-homocysteine + H+ + 24-Methylenecycloartanol in the cytosol. rxn07312 (EC 2.1.1.41), encoded by 28038_._19_._peg_._943.
- S-Adenosyl-L-methionine + Zymosterol ⇌ S-Adenosyl-homocysteine + H+ + Fecosterol in the cytosol. S-Adenosyl-L-methionine:zymosterol C-methyltransferase (EC 2.1.1.41), encoded by 28038_._19_._peg_._943.
Subsystem: Steroid biosynthesis

- 2 Sucrose ⇌ D-Glucose + 1F-beta-D-Fructosylsucrose in the cytosol. sucrose:sucrose 1'-beta-D-fructosyltransferase (EC 2.4.1.99), encoded by 28038_._19_._peg_._1627.
Subsystem: fructan biosynthesis

- Glycerol [cytosol] ⇌ Glycerol [extracellular]. glycerol transport in/out via diffusion reversible, encoded by 28038_._19_._peg_._1221 or 28038_._19_._peg_._675 or 28038_._19_._peg_._837.
Subsystem: glycerol degradation I

- ATP + Dephospho-CoA ⇌ Adenine + 2'-(5''-triphosphoribosyl)-3'-dephospho-CoA in the cytosol. ATP:3'-dephospho-CoA 5-triphosphoribosyltransferase (EC 2.4.2.52, 2.7.8.25), encoded by 28038_._19_._peg_._1183.
Subsystem: citrate lyase activation

- L-Arginine + Glyceraldehyde3-phosphate ⇌ Phosphate + H+ + L-N2-(2-Carboxyethyl)arginine in the cytosol. rxn03762 (EC 2.5.1.66), encoded by 28038_._19_._peg_._1173 or 28038_._19_._peg_._1685.
Subsystem: Clavulanic acid biosynthesis

- Sedoheptulose 1,7-bisphosphate ⇌ Glycerone-phosphate + D-Erythrose4-phosphate in the cytosol. Sedoheptulose 1,7-bisphosphate D-glyceraldehyde-3-phosphate-lyase (EC 4.1.2.-, 4.1.2.13), encoded by 28038_._19_._peg_._1583.
- Phosphate + D-fructose-6-phosphate → H2O + Acetylphosphate + D-Erythrose4-phosphate in the cytosol. D-fructose-6-phosphate D-erythrose-4-phosphate-lyase (adding phosphate; acetyl-phosphate-forming) (EC 4.1.2.22), encoded by 28038_._19_._peg_._368.
Subsystem: Carbon fixation in photosynthetic organisms

- H2O + Acetyl-CoA + Acetoacetyl-CoA → CoA + H+ + HMG-CoA in the cytosol. acetyl-CoA:acetoacetyl-CoA C-acetyltransferase (thioester-hydrolysing, carboxymethyl-forming) (EC 2.3.3.10, 4.1.3.5), encoded by 28038_._19_._peg_._1534.
Subsystem: Synthesis and degradation of ketone bodies

- CMP + 2 H+ + Plasmenylethanolamine ⇌ CDPethanolamine + 1-Alkenyl-2-acylglycerol in the cytosol. rxn07261 (EC 2.7.8.1), encoded by 28038_._19_._peg_._776.
- CDPethanolamine + 1-Alkyl-2-acylglycerol ⇌ CMP + 2 H+ + 1-Alkyl-2-acylglycerophosphoethanolamine in the cytosol. CDPethanolamine:1-alkyl-2-acylglycerol ethanolaminephosphotransferase (EC 2.7.8.1), encoded by 28038_._19_._peg_._776.
Subsystem: Ether lipid metabolism

- ATP + Lipoate ⇌ PPi + Lipoyl-AMP in the cytosol. ATP:lipoate adenylyltransferase (EC 2.7.7.63), encoded by 28038_._19_._peg_._1012.
Subsystem: Lipoic acid metabolism

- H+ + Selenophosphate + L-Seryl-tRNA(Sec) ⇌ Phosphate + L-Selenocysteinyl-tRNA(Sec) in the cytosol. selenophosphate:L-seryl-tRNASec selenium transferase (EC 2.9.1.1), encoded by 28038_._19_._peg_._1463.
Subsystem: Selenocompound metabolism

- 2 H+ + 2 O2- → O2 + H2O2 in the cytosol. Superoxide:superoxide oxidoreductase (EC 1.15.1.1), encoded by 28038_._19_._peg_._1057.
Subsystem: superoxide radicals degradation

- H2O + GTP → Formate + H+ + 7,8-Dihydroneopterin 3'-triphosphate in the cytosol. GTP 7,8-8,9-dihydrolase (EC 3.5.4.16), encoded by 28038_._19_._peg_._1752.
- 1-4-Dihydroxy-2-naphthoate + Farnesylfarnesylgeraniol → CO2 + PPi + 2-Demethylmenaquinol 8 in the cytosol. 1,4-dihydroxy-2-naphthoate octaprenyltransferase (EC 2.5.1.74), no gene assigned.
Subsystem: superpathway of chorismate metabolism

- 2-Oxo-6-aminocaproate → H2O + H+ + delta1-Piperideine-2-carboxylate in the cytosol. 6-Amino-2-oxohexanoate cyclation, no gene assigned.
- H2O + NADP + Lysopine ⇌ NADPH + Pyruvate + L-Lysine + H+ in the cytosol. N2-(D-1-carboxylethyl)-L-lysine:NADP+ oxidoreductase (L-lysine-forming) (EC 1.5.1.16), encoded by 28038_._19_._peg_._1649.
Subsystem: Lysine degradation

- NAD + trans-3-Chloro-2-propene-1-ol ⇌ NADH + H+ + 3-Chloroallyl aldehyde in the cytosol. trans-3-Chloro-2-propene-1-ol:NAD+ oxidoreductase (EC 1.1.1.1), encoded by 28038_._19_._peg_._1020 or 28038_._19_._peg_._423 or 28038_._19_._peg_._584.
- NAD + cis-3-Chloro-2-propene-1-ol ⇌ NADH + H+ + cis-3-Chloroallyl aldehyde in the cytosol. cis-3-Chloro-2-propene-1-ol:NAD+ oxidoreductase (EC 1.1.1.1), encoded by 28038_._19_._peg_._1020 or 28038_._19_._peg_._423 or 28038_._19_._peg_._584.
Subsystem: Chloroalkane and chloroalkene degradation

- S-Adenosyl-L-methionine + Apigenin ⇌ S-Adenosyl-homocysteine + H+ + Acacetin in the cytosol. S-Adenosyl-L-methionine:5,7,4'-trihydroxyflavone 4'-O-methyltransferase (EC 2.1.1.75), encoded by 28038_._19_._peg_._57.
Subsystem: Flavone and flavonol biosynthesis

- ACTN ⇌ (S)-Acetoin in the cytosol. (R)-Acetoin racemase (EC 5.1.2.4), encoded by 28038_._19_._peg_._715.
Subsystem: Butanoate metabolism

- Isopentenyldiphosphate + Farnesyldiphosphate → PPi + H+ + trans,trans,cis-Geranylgeranyl diphosphate in the cytosol. Farnesyl diphosphate:Isopentenyl diphosphate farnesyl cistransferase (EC 2.5.1.-), encoded by 28038_._19_._peg_._1302.
Subsystem: rubber biosynthesis

- H2O + NADP + Nitrite ⇌ NADPH + H+ + Nitrate in the cytosol. nitrite:NADP+ oxidoreductase (EC 1.7.1.2, 1.7.1.3), encoded by 28038_._19_._peg_._523.
Subsystem: Nitrogen metabolism

- DMAPP + Leachianone G ⇌ PPi + H+ + Sophoraflavanone G in the cytosol. dimethylallyl-diphosphate:leachianone-G 2''-dimethylallyltransferase (EC 2.5.1.71), encoded by 28038_._19_._peg_._1383.
Subsystem: sophoraflavanone G biosynthesis

- NAD + (2-Naphthyl)methanol ⇌ NADH + H+ + 2-Naphthaldehyde in the cytosol. (2-naphthyl)methanol:NAD+ oxidoreductase (EC 1.1.1.1), encoded by 28038_._19_._peg_._1020 or 28038_._19_._peg_._423 or 28038_._19_._peg_._584.
- NAD + 1-Naphthalenemethanol ⇌ NADH + H+ + 1-Naphthaldehyde in the cytosol. 1-hydroxymethylnaphthalene:NAD+ oxidoreductase (EC 1.1.1.1), encoded by 28038_._19_._peg_._1020 or 28038_._19_._peg_._423 or 28038_._19_._peg_._584.
Subsystem: Naphthalene degradation

- Phosphoenolpyruvate + Glycerone ⇌ Pyruvate + Glycerone-phosphate in the cytosol. Phosphoenolpyruvate:glycerone phosphotransferase (EC 2.7.1.121), encoded by 28038_._19_._peg_._1702 or 28038_._19_._peg_._1702 or 28038_._19_._peg_._1703 or 28038_._19_._peg_._1704.
Subsystem: glycerol degradation V

- NAD + 6-Phospho-D-gluconate ⇌ NADH + CO2 + D-Ribulose5-phosphate in the cytosol. rxn11040 (EC 1.1.1.343, 1.1.1.44), encoded by 28038_._19_._peg_._1437 or 28038_._19_._peg_._371.
Subsystem: heterolactic fermentation

- ADP [cytosol] + Phosphate [cytosol] + 4 H+ [extracellular] ⇌ H2O [cytosol] + ATP [cytosol] + 3 H+ [cytosol]. F(1)-ATPase (EC 3.6.3.14, 7.1.2.2), encoded by 28038_._19_._peg_._1175 and 28038_._19_._peg_._1176 and 28038_._19_._peg_._1177 and 28038_._19_._peg_._1178 and 28038_._19_._peg_._1179.
Subsystem: ATP biosynthesis

- L-Alanine ⇌ D-Alanine in the cytosol. alanine racemase (EC 5.1.1.1), encoded by 28038_._19_._peg_._1671 or 28038_._19_._peg_._364.
- ATP + 2 D-Alanine → ADP + Phosphate + H+ + Ala-Ala in the cytosol. D-AlanineD-Alanine ligase (ADP-forming) (EC 6.3.2.4), no gene assigned.
Subsystem: D-Alanine metabolism

- CTP + KDO → PPi + H+ + CMP-KDO in the cytosol. CTP:3-deoxy-D-manno-octulosonate cytidylyltransferase (EC 2.7.7.38), encoded by 28038_._19_._peg_._1301.
Subsystem: Lipopolysaccharide biosynthesis

- D-Lactate + Ubiquinone-8 → Pyruvate + Ubiquinol-8 in the cytosol. D-lactate dehydrogenase (EC 1.1.-.-, 1.1.2.4, 1.1.5.-), encoded by 28038_._19_._peg_._1285.
Subsystem: superpathway of methylglyoxal degradation

- NADH + H+ + Ubiquinone-8 → NAD + Ubiquinol-8 in the cytosol. dihydronicotinamide adenine dinucleotide-coenzyme Q reductase (EC 1.6.5.2, 1.6.5.3, 1.6.5.9), encoded by 28038_._19_._peg_._1779.
Subsystem: aerobic respiration I (cytochrome c)

- H2O + 2'-Hydroxybiphenyl-2-sulfinate ⇌ Sulfite + 2-Biphenylol in the cytosol. 2'-hydroxybiphenyl-2-sulfinate sulfohydrolase (EC 3.13.1.3), encoded by 28038_._19_._peg_._238.
Subsystem: dibenzothiophene desulfurization

- H2O + 3-Ketolactose ⇌ beta-D-Glucose + 3-Keto-beta-D-galactose in the cytosol. 3-Ketolactose galactohydrolase (EC 3.2.1.23), encoded by 28038_._19_._peg_._226.
Subsystem: lactose degradation II

- Violaxanthin ⇌ Neoxanthin in the cytosol. violaxanthin-neoxanthin isomerase (epoxide-opening) (EC 5.3.99.9), encoded by 28038_._19_._peg_._126 or 28038_._19_._peg_._275.
- 9'-cis-Neoxanthin ⇌ 9-cis-Violaxanthin in the cytosol. violaxanthin-neoxanthin isomerase (epoxide-opening) (EC 5.3.99.9), encoded by 28038_._19_._peg_._126 or 28038_._19_._peg_._275.
Subsystem: Carotenoid biosynthesis

- (Z)-Phenylacetaldehyde oxime ⇌ H2O + Benzyl cyanide in the cytosol. (Z)-phenylacetaldehyde-oxime hydro-lyase (EC 4.99.1.7), encoded by 28038_._19_._peg_._1671.
Subsystem: Cyanoamino acid metabolism

- Isopentenyldiphosphate + Geranylgeranyl diphosphate → PPi + H+ + pendp in the cytosol. geranylgeranyl-diphosphate:isopentenyl-diphosphate transtransferase (EC 2.5.1.81), encoded by 28038_._19_._peg_._1764 or 28038_._19_._peg_._1763.
Subsystem: ophiobolin F biosynthesis

- NADH + H+ + Chloral hydrate ⇌ H2O + NAD + Trichloroethanol in the cytosol. Trichloroethanol:NAD+ oxidoreductase (EC 1.1.1.1), encoded by 28038_._19_._peg_._1020 or 28038_._19_._peg_._423 or 28038_._19_._peg_._584.
Subsystem: Metabolism of xenobiotics by cytochrome P450

- CMP-N-acetylneuraminate + GM3 ⇌ CMP + H+ + GD3 in the cytosol. CMP-N-acetylneuraminate:alpha-N-acetylneuraminyl-2,3-beta-D-galactoside alpha-2,8-N-acetylneuraminyltransferase (EC 2.4.99.8), encoded by 28038_._19_._peg_._700.
- H2O + GM1 ⇌ Galactose + GM2 in the cytosol. D-Galactosyl-N-acetyl-D-galactosaminyl-(N-acetylneuraminyl)-D- galactosyl-D-glucosylceramide galactohydrolase (EC 3.2.1.23), encoded by 28038_._19_._peg_._226.
Subsystem: Glycosphingolipid biosynthesis - ganglio series

- H+ + 4-Carboxymuconolactone → CO2 + 3-oxoadipate-enol-lactone in the cytosol. 4-Carboxymuconolactone carboxy-lyase (EC 4.1.1.44), encoded by 28038_._19_._peg_._1241 or 28038_._19_._peg_._1242.
- H2O + NADP + CO2 + Quinol → NADPH + O2 + 2 H+ + 4-Hydroxybenzoate in the cytosol. 4-hydroxybenzoate,NADPH:oxygen oxidoreductase (1-hydroxylating, decarboxylating) (EC 1.14.13.64), no gene assigned.
Subsystem: Benzoate degradation

- PRPP + 5-FU ⇌ PPi + 5-Fluorouridine monophosphate in the cytosol. 5-fluorouridine monophosphate:diphosphate phospho-alpha-D-ribosyl-transferase (EC 2.4.2.10), encoded by 28038_._19_._peg_._683.
- H2O + H+ + 5'-Deoxy-5-fluorocytidine ⇌ NH3 + Doxifluridine in the cytosol. 5'-deoxy-5-fluorocytidine aminohydrolase (EC 3.5.4.5), encoded by 28038_._19_._peg_._697.
Subsystem: Drug metabolism - other enzymes

- CO2 + 2-Oxobutyrate ⇌ H+ + Methyloxaloacetate in the cytosol. methyloxaloacetate carboxy-lyase (2-oxobutanoate-forming) (EC 4.1.1.3), encoded by 28038_._19_._peg_._1036.
Subsystem: C5-Branched dibasic acid metabolism

- O2 + 2 p-hydroxyphenylpyruvate ⇌ 2 CO2 + 2 4-Hydroxyphenylacetate in the cytosol. 4-Hydroxyphenylpyruvate:oxygen oxidoreductase (decarboxylating) (EC 1.2.3.13), encoded by 28038_._19_._peg_._1237 or 28038_._19_._peg_._1891.
- NAD + 3,4-Dihydroxyphenylethyleneglycol ⇌ NADH + H+ + 3,4-Dihydroxymandelaldehyde in the cytosol. 3,4-Dihydroxyphenylethyleneglycol:NAD+ oxidoreductase (EC 1.1.1.1), encoded by 28038_._19_._peg_._1020 or 28038_._19_._peg_._423 or 28038_._19_._peg_._584.
Subsystem: Tyrosine metabolism

- ATP + Sedoheptulose7-phosphate ⇌ ADP + H+ + Sedoheptulose 1,7-bisphosphate in the cytosol. ATP:Sedoheptulose 7-phosphate 1-phosphotransferase (EC 2.7.1.11), encoded by 28038_._19_._peg_._914 or 28038_._19_._peg_._1877.
Subsystem: sedoheptulose bisphosphate bypass

- NADP + D-glucose-6-phosphate ⇌ NADPH + H+ + 6-phospho-D-glucono-1-5-lactone in the cytosol. D-glucose-6-phosphate:NADP+ 1-oxidoreductase (EC 1.1.1.363, 1.1.1.49), encoded by 28038_._19_._peg_._425.
Subsystem: pentose phosphate pathway (oxidative branch) I

- H2O + Geranyldiphosphate ⇌ PPi + H+ + Linalool in the cytosol. geranyl-diphosphate diphosphate-lyase [(3R)-linalool-forming] (EC 4.2.3.26), encoded by 28038_._19_._peg_._1205.
Subsystem: Monoterpenoid biosynthesis

- D-Arabinonate ⇌ H2O + 2-Dehydro-3-deoxy-D-xylonate in the cytosol. D-Arabinonate hydro-lyase (EC 4.2.1.5), encoded by 28038_._19_._peg_._302.
Subsystem: superpathway of pentose and pentitol degradation

- UDP-N-acetyl-D-mannosamine + Undecaprenyl diphospho N-acetyl-glucosamine → UDP + N-Acetyl-beta-D-mannosaminyl-1,4-N-acetyl-D- glucosaminyldiphosphoundecaprenol in the cytosol. UDP-N-acetyl-D-mannosamine:N-acetyl-beta-D-glucosaminyldiphosphoundecaprenol beta-1,4-N-acetylmannosaminyltransferase (EC 2.4.1.187), no gene assigned.
Subsystem: poly(ribitol phosphate) wall teichoic acid biosynthesis I (B. subtilis)

- S-Adenosyl-homocysteine + H+ + BET → S-Adenosyl-L-methionine + Dimethylglycine in the cytosol. S-adenosyl-L-methionine:N,N-dimethylglycine N-methyltransferase (EC 2.1.1.-, 2.1.1.157, 2.1.1.161), no gene assigned.
- S-Adenosyl-homocysteine + H+ + Dimethylglycine → S-Adenosyl-L-methionine + Sarcosine in the cytosol. S-adenosyl-L-methionine:sarcosine N-methyltransferase (EC 2.1.1.-, 2.1.1.156, 2.1.1.157), no gene assigned.
Subsystem: glycine betaine biosynthesis IV (from glycine)

- UDP-N-acetylglucosamine + Undecaprenylphosphate → UMP + Undecaprenyl diphospho N-acetyl-glucosamine in the cytosol. UDP-N-acetyl-D-glucosamine:undecaprenyl-phosphate N-acetyl-D-glucosamine phosphotransferase (EC 2.7.8.33), no gene assigned.
Subsystem: enterobacterial common antigen biosynthesis

- NAD + CoA + 4MOP → NADH + CO2 + Isovaleryl-CoA in the cytosol. 4-methyl-2-oxopentanoate:NAD+ oxidoreductase (CoA-mehtylpropanoylating) (EC 1.2.1.25), no gene assigned.
Subsystem: L-leucine degradation I